One subsystem of AGORA2 Clostridium bolteae 90A5, a genome-scale metabolic model of Clostridium bolteae 90A5, version 2.01: 13 reactions and 21 genes.

- Acetyl-CoA + Butanoyl-CoA <=> 3-Oxohexanoyl-CoA + CoA in the cytosol. acetyl-CoA C-acyltransferase (butanoyl-CoA) (r) (EC 2.3.1.16), encoded by (WP_002565501.1 or HMPREF1095_RS00870 or WP_002565200.1 or HMPREF1095_RS04770 or HMPREF1095_RS22655) or (HMPREF1095_RS00870 or HMPREF1095_RS22655 or HMPREF1095_RS04770).
- Acetyl-CoA + Hexanoyl-CoA (n-C6:0CoA) <=> 3-Oxooctanoyl-CoA + CoA in the cytosol. acetyl-CoA C-acyltransferase (hexanoyl-CoA) (r) (EC 2.3.1.16), encoded by WP_002565501.1 or WP_002565200.1 or HMPREF1095_RS00870 or HMPREF1095_RS04770 or HMPREF1095_RS22655.
- Acetyl-CoA + Octanoyl-CoA (n-C8:0CoA) <=> 3-Oxodecanoyl-CoA + CoA in the cytosol. acetyl-CoA C-acyltransferase (octanoyl-CoA) (r) (EC 2.3.1.16), encoded by WP_002565501.1 or HMPREF1095_RS22655 or HMPREF1095_RS04770 or WP_002565200.1 or HMPREF1095_RS00870.
- Acetyl-CoA + Decanoyl-CoA (n-C10:0CoA) <=> 3-Oxododecanoyl-CoA + CoA in the cytosol. acetyl-CoA C-acyltransferase (decanoyl-CoA) (r) (EC 2.3.1.16), encoded by HMPREF1095_RS00870 or WP_002565200.1 or HMPREF1095_RS22655 or HMPREF1095_RS04770 or WP_002565501.1.
- Acetyl-CoA + Dodecanoyl-CoA (n-C12:0CoA) <=> 3-Oxotetradecanoyl-CoA + CoA in the cytosol. acetyl-CoA C-acyltransferase (dodecanoyl-CoA) (r) (EC 2.3.1.16), encoded by HMPREF1095_RS00870 or WP_002565200.1 or HMPREF1095_RS22655 or HMPREF1095_RS04770 or WP_002565501.1.
- Acetyl-CoA + Tetradecanoyl-CoA (n-C14:0CoA) <=> 3-oxopalmitoyl-CoA(4-) + CoA in the cytosol. acetyl-CoA C-acyltransferase (tetradecanoyl-CoA) (r) (EC 2.3.1.16), encoded by WP_002565501.1 or HMPREF1095_RS00870 or WP_002565200.1 or HMPREF1095_RS22655 or HMPREF1095_RS04770.
- H2O + O-Acylcarnitine <=> R total + L-Carnitine + H+ in the cytosol. O-Acylcarnitine acylhydrolase, encoded by WP_002569000.1 or HMPREF1095_RS18920 or HMPREF1095_RS17655 or HMPREF1095_RS22400 or HMPREF1095_RS20270.
- acyl carrier protein + Acetyl-CoA <=> Acetyl-ACP + CoA in the cytosol. Acetyl Coenzyme A Acp Transacylase (EC 2.3.1.38), encoded by HMPREF1095_RS22310 and HMPREF1095_RS22335.
- (S)-3-Hydroxyacyl-CoA + NAD+ <=> 3-Oxoacyl-CoA + H+ + NADH in the cytosol. (3S)-3-Hydroxyacyl-CoA:NAD+ oxidoreductase, encoded by HMPREF1095_RS01530.
- 3-Hydroxybutanoyl-CoA + NADP+ <=> Acetoacetyl-CoA + 2 H+ + NADPH in the cytosol. (S)-3-Hydroxybutanoyl-CoA:NADP+ oxidoreductase, encoded by HMPREF1095_RS22405 or HMPREF1095_RS01530.
- acyl carrier protein + Malonyl-CoA <=> CoA + Malonyl-[acyl-carrier protein] in the cytosol. Malonyl Coenzyme A-Acp Transacylase (EC 2.3.1.85), encoded by WP_002565798.1 or HMPREF1095_RS22325.
- O2 + Palmitoyl-CoA (n-C16:0CoA) + All-trans-Retinol => Retinyl Palmitate + CoA + H2O in the cytosol. Palmitoyl-CoA:retinol O-acyltransferase, encoded by WP_002564327.1 or HMPREF1095_RS09485.
- H2O + leukotriene C4(2-) <=> L-glutamate + Leukotriene D4 in the cytosol. (5-Glutamyl)-Peptide:Amino-Acid 5-Glutamyltransferase Arachidonic Acid Metabolism (EC 3.4.19.14), encoded by WP_002564833.1 or WP_002565760.1 or WP_002568584.1.

Subsystem: Fatty acid oxidation